iG2583_1286 (pascalaldo/bigg_models_data): Alternate Carbon Metabolism
Organism: an organism or community that the file does not name
176 reactions and 150 genes.

- 3-hydroxycinnamic acid + NADH + H+ + O2 -> H2O + 2,3-dihydroxicinnamic acid + NAD+ in the cytosol. 3-hydroxycinnamate hydroxylase (EC 1.14.13.127), encoded by G2583_0460.
- 2,3-dihydroxicinnamic acid + O2 -> H+ + 2-hydroxy-6-ketononatrienedioate in the cytosol. 2,3-dihydroxycinnamate 1,2-dioxygenase (EC 1.13.11.16), encoded by G2583_0461.
- H2O + 2-hydroxy-6-ketononatrienedioate -> H+ + 2-Oxopent-4-enoate + Fumarate in the cytosol. 2-hydroxy-6-ketononotrienedioate hydrolase (EC 3.7.1.14), encoded by G2583_0462.
- H2O + 2-Oxopent-4-enoate -> 4-Hydroxy-2-oxopentanoate in the cytosol. 2-oxopent-4-enoate hydratase (EC 4.2.1.80), encoded by G2583_0463.
- 4-Hydroxy-2-oxopentanoate -> Acetaldehyde + Pyruvate in the cytosol. 4-hydroxy-2-oxopentanoate aldolase (EC 4.1.2, 4.1.2.n4, 4.1.3.39), encoded by G2583_0465.
- H2O + Acetaldehyde + NAD+ -> Acetate + NADH + 2 H+ in the cytosol. aldehyde dehydrogenase (acetaldehyde, NAD) (EC 1.2.1.3, 1.2.1.5), encoded by G2583_1647.
- H2O + Acetaldehyde + NADP+ -> Acetate + 2 H+ + NADPH in the cytosol. aldehyde dehydrogenase (acetaldehyde, NADP) (EC 1.2.1.-, 1.2.1.4, 1.2.1.5), encoded by G2583_4323.
- methylisocitrate <-> Succinate + Pyruvate in the cytosol. methylisocitrate lyase (EC 4.1.3.30), encoded by G2583_0442.
- 2-Dehydro-3-deoxy-D-galactonate 6-phosphate <-> Pyruvate + Glyceraldehyde 3-phosphate in the cytosol. 2-dehydro-3-deoxy-6-phosphogalactonate aldolase (EC 4.1.2.21, 4.1.2.55), no gene assigned.
- D-Tagatose 1,6-biphosphate <-> Glyceraldehyde 3-phosphate + Dihydroxyacetone phosphate in the cytosol. Tagatose-bisphosphate aldolase (EC 4.1.2.40), encoded by (G2583_3854 and G2583_3861) or (G2583_2627 and G2583_2628).
- L-Fuculose 1-phosphate <-> Dihydroxyacetone phosphate + L-Lactaldehyde in the cytosol. L-fuculose 1-phosphate aldolase (EC 4.1.2.17), encoded by G2583_3453.
- Glycerol 3-phosphate + NADP+ <-> H+ + Dihydroxyacetone phosphate + NADPH in the cytosol. glycerol-3-phosphate dehydrogenase (NADP) (EC 1.1.1.94), encoded by G2583_4347.
- L-Rhamnulose 1-phosphate <-> Dihydroxyacetone phosphate + L-Lactaldehyde in the cytosol. Rhamnulose-1-phosphate aldolase (EC 4.1.2.19), encoded by G2583_4707.
- H2O + NAD+ + L-Lactaldehyde -> NADH + 2 H+ + L-Lactate in the cytosol. lactaldehyde dehydrogenase (EC 1.2.1.22), encoded by G2583_1777.
- NADH + H+ + L-Lactaldehyde <-> (S)-Propane-1,2-diol + NAD+ in the cytosol. lacaldehyde reductase (S-propane-1,2-diol forming) (EC 1.1.1.77), encoded by G2583_3452.
- Succinate + Propanoyl-CoA -> Succinyl-CoA + Propionate (n-C3:0) in the cytosol. Propanoyl-CoA: succinate CoA-transferase (EC 2.8.3.1), encoded by G2583_3574.
- CoA + Propionate (n-C3:0) + ATP -> ADP + Phosphate + Propanoyl-CoA in the cytosol. acetate-CoA ligase (ADP-forming) (EC 6.2.1.13), encoded by G2583_4894.
- H2O + Oxaloacetate + Propanoyl-CoA -> H+ + CoA + 2-Methylcitrate in the cytosol. 2-methylcitrate synthase (EC 2.3.3.5), encoded by G2583_0443.
- 2-Methylcitrate -> cis-2-Methylaconitate + H2O in the cytosol. 2-methylcitrate dehydratase (EC 4.2.1.79), encoded by G2583_0444.
- cis-2-Methylaconitate + H2O <-> methylisocitrate in the cytosol. 2-methylisocitrate dehydratase (EC 4.2.1.99), encoded by G2583_0122.
- Phosphate + Propanoyl-CoA -> Propanoyl phosphate + CoA in the cytosol. Phosphate acetyltransferase (EC 2.3.1.222, 2.3.1.8), encoded by G2583_2834.
- Propanoyl phosphate + ADP <-> Propionate (n-C3:0) + ATP in the cytosol. Propionate kinase (EC 2.7.2.15), encoded by G2583_3837.
- Succinyl-CoA -> (S)-Methylmalonyl-CoA in the cytosol. Methylmalonyl-CoA mutase, encoded by G2583_3571.
- H+ + (S)-Methylmalonyl-CoA -> CO2 + Propanoyl-CoA in the cytosol. Methylmalonyl-CoA decarboxylase (EC 4.1.1.41, 4.1.1.9), encoded by G2583_3573.
- Succinyl-CoA -> R Methylmalonyl CoA in the cytosol. Methylmalonyl CoA mutase (EC 5.4.99.2), encoded by G2583_3571.
- NADH + H+ + 3-(3-hydroxy-phenyl)propionate + O2 -> 3-(2,3-Dihydroxyphenyl)propanoate + H2O + NAD+ in the cytosol. 3-(3-hydroxy-phenyl)propionate hydroxylase (EC 1.14.13.127), encoded by G2583_0460.
- O2 + 3-(2,3-Dihydroxyphenyl)propanoate -> H+ + 2-Hydroxy-6-oxonona-2,4-diene-1,9-dioate in the cytosol. 2,3-dihydroxypheylpropionate 1,2-dioxygenase (EC 1.13.11.16), encoded by G2583_0461.
- H2O + 2-Hydroxy-6-oxonona-2,4-diene-1,9-dioate -> H+ + Succinate + 2-Oxopent-4-enoate in the cytosol. 2-hydroxy-6-ketonona-2,4-dienedioic acid hydrolase (EC 3.7.1.14), encoded by G2583_0462.
- D-Ribulose 5-phosphate <-> D-Arabinose 5-phosphate in the cytosol. arabinose-5-phosphate isomerase (EC 5.3.1.13), encoded by G2583_3922 or G2583_3356.
- 1,4-alpha-D-glucan -> Maltohexaose in the cytosol. alpha-amylase, encoded by G2583_2378.
- Maltohexaose + Maltose -> Maltoheptaose + D-Glucose in the cytosol. Amylomaltase (maltohexaose) (EC 2.4.1.25), encoded by G2583_4113.
- Acetyl-CoA + D-Glucose <-> CoA + 6-Acetyl-D-glucose in the cytosol. D-glucose O-acetyltransferase (EC 2.3.1.79), encoded by G2583_0571.
- D-Glucose <-> D-Fructose in the cytosol. xylose isomerase (EC 5.3.1.5), encoded by G2583_4307.
- D-Fructose + ATP -> D-Fructose 6-phosphate + ADP + H+ in the cytosol. hexokinase (D-fructose:ATP) (EC 2.7.1.1, 2.7.1.4), encoded by G2583_0503.
- D-Fructose 6-phosphate + H2O -> D-Fructose + Phosphate in the cytosol. D-fructose 6-phosphate phosphatase, encoded by G2583_1050.
- D-Mannitol 1-phosphate + NAD+ <-> NADH + D-Fructose 6-phosphate + H+ in the cytosol. mannitol-1-phosphate 5-dehydrogenase (EC 1.1.1.17), encoded by G2583_4336.
- D-Mannose 6-phosphate <-> D-Fructose 6-phosphate in the cytosol. mannose-6-phosphate isomerase (EC 5.3.1.8), encoded by G2583_2007.
- NAD+ + D-Sorbitol 6-phosphate <-> NADH + H+ + D-Fructose 6-phosphate in the cytosol. sorbitol-6-phosphate dehydrogenase (EC 1.1.1.140), encoded by G2583_3353.
- Maltoheptaose + H2O -> D-Glucose + Maltohexaose in the cytosol. Maltodextrin glucosidase (maltoheptaose) (EC 3.2.1.20), encoded by G2583_0511.
- Maltohexaose + H2O -> D-Glucose + Maltopentaose in the cytosol. Maltodextrin glucosidase (maltohexaose) (EC 3.2.1.20), encoded by G2583_0511.
- Maltose + Maltopentaose -> D-Glucose + Maltohexaose in the cytosol. Amylomaltase (maltopentaose) (EC 2.4.1.25), encoded by G2583_4113.
- Maltohexaose + Phosphate <-> D-Glucose 1-phosphate + Maltopentaose in the cytosol. Maltodextrin phosphorylase (maltohexaose) (EC 2.4.1.1), encoded by G2583_4114.
- Maltopentaose + Phosphate <-> D-Glucose 1-phosphate + Maltotetraose in the cytosol. Maltodextrin phosphorylase (maltopentaose) (EC 2.4.1.1), encoded by G2583_4114.
- Maltoheptaose + Phosphate <-> Maltohexaose + D-Glucose 1-phosphate in the cytosol. Maltodextrin phosphorylase (maltoheptaose) (EC 2.4.1.1), encoded by G2583_4114.
- D-Glucose 1-phosphate <-> D-Glucose 6-phosphate in the cytosol. phosphoglucomutase (EC 5.4.2.2, 5.4.2.5, 5.4.2.8), encoded by G2583_3338 or G2583_0849.
- H2O + fructoselysine Phosphate <-> D-Glucose 6-phosphate + L-Lysine in the cytosol. Fructoselysine phosphate deglycase, encoded by G2583_4077.
- D-Glucose 6-phosphate + UDPglucose -> alpha,alpha'-Trehalose 6-phosphate + H+ + UDP in the cytosol. alpha,alpha-trehalose-phosphate synthase (UDP-forming) (EC 2.4.1.15), encoded by G2583_2347.
- H2O + alpha,alpha'-Trehalose 6-phosphate -> D-Glucose + D-Glucose 6-phosphate in the cytosol. trehalose-6-phosphate hydrolase (EC 3.2.1.122, 3.2.1.93), encoded by G2583_5068.
- H2O + alpha,alpha'-Trehalose 6-phosphate -> Trehalose + Phosphate in the cytosol. trehalose-phosphatase (EC 3.1.3.12), encoded by G2583_2348.
- Trehalose + H2O -> 2 D-Glucose in the cytosol. alpha,alpha-trehalase (EC 3.2.1.28), encoded by G2583_4255.
- UDPglucose + alpha-D-Galactose 1-phosphate <-> D-Glucose 1-phosphate + UDPgalactose in the cytosol. UDPglucose--hexose-1-phosphate uridylyltransferase (EC 2.7.7.12), encoded by G2583_0924.
- UDPglucose <-> UDPgalactose in the cytosol. UDPglucose 4-epimerase (EC 5.1.3.2), encoded by G2583_0925.
- Maltose + Maltotetraose -> D-Glucose + Maltopentaose in the cytosol. Amylomaltase (maltotetraose) (EC 2.4.1.25), encoded by G2583_4113.
- H2O + Maltopentaose -> D-Glucose + Maltotetraose in the cytosol. Maltodextrin glucosidase (maltopentaose) (EC 3.2.1.20, 3.2.1.74), encoded by G2583_0511.
- H2O + Maltotetraose -> D-Glucose + Maltotriose in the cytosol. Maltodextrin glucosidase (maltotetraose), encoded by G2583_0511.
- Maltotriose + Maltose -> Maltotetraose + D-Glucose in the cytosol. Amylomaltase (maltotriose) (EC 2.4.1.25), encoded by G2583_4113.
- H2O + Maltotriose -> D-Glucose + Maltose in the cytosol. Maltodextrin glucosidase (maltotriose) (EC 3.2.1.20), encoded by G2583_0511.
- Maltose + Acetyl-CoA <-> CoA + Acetyl-maltose in the cytosol. maltose O-acetyltransferase (EC 2.3.1.79), encoded by G2583_0571.
- 1,4-alpha-D-glucan -> Maltohexaose in the periplasm. alpha-amylase (periplasm), encoded by G2583_4313.
- H2O + Arbutin 6-phosphate -> Hydroquinone + D-Glucose 6-phosphate in the cytosol. Arbutin 6-phosphate glucohydrolase (EC 3.2.1.86), encoded by G2583_3554.
- H2O + N-acetylmuramate 6-phosphate -> N-Acetyl-D-glucosamine 6-phosphate + D-Lactate in the cytosol. N-acetylmuramate 6-phosphate hydrolase (EC 4.2.1.126), encoded by G2583_2959.
- N-Acetyl-D-glucosamine 6-phosphate + H2O -> D-Glucosamine 6-phosphate + Acetate in the cytosol. N-acetylglucosamine-6-phosphate deacetylase (EC 3.5.1.25), encoded by G2583_0838.
- D-Glucosamine 6-phosphate + H2O -> D-Fructose 6-phosphate + Ammonium in the cytosol. glucosamine-6-phosphate deaminase (EC 3.5.99.6), encoded by G2583_0839.
- N-Acetyl-D-mannosamine 6-phosphate <-> N-Acetyl-D-glucosamine 6-phosphate in the cytosol. N-acetylmannosamine 6-phosphate epimerase (EC 5.1.3.9), encoded by G2583_3943.
- N-Acetylneuraminate -> Pyruvate + N-Acetyl-D-mannosamine in the cytosol. N-Acetylneuraminate lyase (EC 4.1.3.3), encoded by G2583_3945.
- N-Acetyl-D-mannosamine + ATP -> ADP + N-Acetyl-D-mannosamine 6-phosphate + H+ in the cytosol. N-acetyl-D-mannosamine kinase (EC 2.7.1.60), encoded by G2583_3942.
- H2O + Adenosine -> D-Ribose + Adenine in the cytosol. adenosine hydrolase (EC 3.2.2.1, 3.2.2.7, 3.2.2.8), encoded by G2583_0031.
- D-Ribose + ATP -> ADP + alpha-D-Ribose 5-phosphate + H+ in the cytosol. ribokinase (EC 2.7.1.15), encoded by G2583_4548.
- alpha-D-Ribose 1-phosphate <-> alpha-D-Ribose 5-phosphate in the cytosol. phosphopentomutase (EC 5.4.2, 5.4.2.2, 5.4.2.7), encoded by G2583_5243.
- H2O + alpha-D-Ribose 5-phosphate -> D-Ribose + Phosphate in the cytosol. ribose 5-phosphate phosphatase, encoded by G2583_1050.
- H+ + D-Glyceraldehyde + NADH <-> Glycerol + NAD+ in the cytosol. alcohol dehydrogenase (glycerol) (EC 1.1.1.21, 1.1.1.72), encoded by G2583_0469.
- Glycerol + NAD+ -> NADH + H+ + Dihydroxyacetone in the cytosol. Glycerol dehydrogenase (EC 1.1.1.6), encoded by G2583_4757.
- Dihydroxyacetone + Phosphoenolpyruvate -> Pyruvate + Dihydroxyacetone phosphate in the cytosol. Dihydroxyacetone phosphotransferase (EC 2.7.1.121), encoded by G2583_1470 and G2583_1469 and G2583_1468 and G2583_2947 and G2583_2948.
- Glycerol + ATP -> ADP + H+ + Glycerol 3-phosphate in the cytosol. glycerol kinase (EC 2.7.1.30), encoded by G2583_4731.
- H2O + Glycerol 3-phosphate -> Glycerol + Phosphate in the cytosol. glycerol-3-phosphatase (EC 3.1.3.2, 3.1.3.21), encoded by G2583_1050.
- Propanal + H2O + NADP+ -> 2 H+ + Propionate (n-C3:0) + NADPH in the cytosol. aldehyde dehydrogenase (propanal, NADP), encoded by G2583_4323.
- Butanal + H2O + NAD+ -> Butyrate (n-C4:0) + NADH + 2 H+ in the cytosol. aldehyde dehydrogenase (butanal, NAD), no gene assigned.
- Allantoate + 2 H2O + 2 H+ -> CO2 + (-)-Ureidoglycolate + 2 Ammonium in the cytosol. allantoate amidohydrolase (EC 3.5.3.9), encoded by G2583_0636.
- (-)-Ureidoglycolate + NAD+ -> NADH + H+ + Oxalureate in the cytosol. ureidoglycolate dehydrogenase (EC 1.1.1.154, 1.1.1.350), encoded by G2583_0637.
- D-Altronate -> 2-Dehydro-3-deoxy-D-gluconate + H2O in the cytosol. altronate hydrolase (EC 4.2.1.7), encoded by G2583_3815.
- 2-Dehydro-3-deoxy-D-gluconate + ATP -> ADP + H+ + 2-Dehydro-3-deoxy-D-gluconate 6-phosphate in the cytosol. 2-dehydro-3-deoxygluconokinase (EC 2.7.1.178, 2.7.1.45), encoded by G2583_4262.
- L-Arabinose <-> L-Ribulose in the cytosol. L-arabinose isomerase (EC 5.3.1.4, 5.3.1.5), encoded by G2583_0065.
- L-Ribulose + ATP -> ADP + H+ + L-Ribulose 5-phosphate in the cytosol. L-ribulokinase (L-ribulose) (EC 2.7.1.16), encoded by G2583_0066.
- L-Ribulose 5-phosphate <-> D-Xylulose 5-phosphate in the cytosol. L-ribulose-phosphate 4-epimerase (EC 5.1.3.4), encoded by G2583_5025 or G2583_0064.
- H2O + L-ascorbate-6-phosphate -> H+ + 3-keto-L-gulonate-6-phosphate in the cytosol. L-ascorbate 6-phosphate lactonase (EC 3.1.1, 3.1.1.-), encoded by G2583_5019.
- H+ + 3-keto-L-gulonate-6-phosphate -> CO2 + L-Xylulose 5-phosphate in the cytosol. 3-keto-L-gulonate 6-phosphate decarboxylase (EC 4.1.1.85), encoded by G2583_5023.
- L-Xylulose 5-phosphate -> L-Ribulose 5-phosphate in the cytosol. L-xylulose 5-phosphate 3-epimerase (EC 5.-.-.-, 5.1.3.22), encoded by G2583_5024.
- H+ + trans-Cinnamate + NADH + O2 -> cis-3-(3-carboxyethenyl)-3,5-cyclohexadiene-1,2-diol + NAD+ in the cytosol. Cinnamate dioxygenase (EC 1.14.12.19), encoded by G2583_3068 and G2583_3069 and G2583_3070 and G2583_3072.
- cis-3-(3-carboxyethenyl)-3,5-cyclohexadiene-1,2-diol + NAD+ -> NADH + H+ + 2,3-dihydroxicinnamic acid in the cytosol. 2,3-dihydroxycinnamate dehydrogenase (EC 1.3.1.87), encoded by G2583_3071.
- Cytidine + H2O -> D-Ribose + Cytosine in the cytosol. Cytidine hydrolase (EC 3.2.2.3, 3.2.2.8), encoded by G2583_2705 or G2583_0814 or G2583_0031.
- 2,3-diaminopropionate + H2O -> Pyruvate + 2 Ammonium in the cytosol. 2,3-diaminopropionate amonnia lyase (EC 4.3.1.15), encoded by G2583_3525.
- diacetylchitobiose-6-phosphate + H2O -> N-Acetyl-D-glucosamine 6-phosphate + N-Acetyl-D-glucosamine in the cytosol. diacetylchitobiose-6-phosphate hydrolase, encoded by G2583_2180.
- 3 H+ + 6,7-Dihydropteridine + NADPH <-> 5,6,7,8-tetrahydropteridine + NADP+ in the cytosol. dihydropteridine reductase (EC 1.5.1.34), encoded by G2583_0739. Closed in the default model.
- NADH + 3 H+ + 6,7-Dihydropteridine <-> 5,6,7,8-tetrahydropteridine + NAD+ in the cytosol. dihydropteridine reductase (NADH) (EC 1.5.1.34), encoded by G2583_0739. Closed in the default model.
- 2,5-diketo-D-gluconate + H+ + NADPH -> 2-Dehydro-L-gulonate + NADP+ in the cytosol. 2,5-diketo-D-gluconate reductase, encoded by G2583_0211 or G2583_3736.
- NADH + H+ + 2-Dehydro-L-gulonate -> D-Gluconate + NAD+ in the cytosol. 2-Dehydro-L-gulonate reductase to gluconate (NADH), encoded by G2583_4295.
- D-Gluconate + ATP -> 6-Phospho-D-gluconate + H+ + ADP in the cytosol. gluconokinase (EC 2.7.1.12), encoded by G2583_4139.
- H+ + 2-Dehydro-L-gulonate + NADPH -> D-Gluconate + NADP+ in the cytosol. 2-Dehydro-L-gulonate reductase to gluconate (NADPH), encoded by G2583_4295.
- NADH + H+ + 2-Dehydro-L-gulonate -> L-Idonate + NAD+ in the cytosol. 2-dehydro-L-gulonate reductase (NADH), encoded by G2583_4295.
- H+ + 2-Dehydro-L-gulonate + NADPH -> L-Idonate + NADP+ in the cytosol. 2-dehydro-L-gulonate reductase (NADPH), encoded by G2583_4295.
- NADH + 2,5-diketo-D-gluconate + H+ -> 5-Dehydro-D-gluconate + NAD+ in the cytosol. 2,5-diketo-D-gluconate reductase (NADH), encoded by G2583_4295.
- 2,5-diketo-D-gluconate + H+ + NADPH -> 5-Dehydro-D-gluconate + NADP+ in the cytosol. 2,5-diketo-D-gluconate reductase (NADPH) (EC 1.1.1, 1.1.1.215), encoded by G2583_4295.
- D-tartrate -> H2O + Oxaloacetate in the cytosol. D(-)-tartrate dehydratase (EC 4.2.1.81), encoded by G2583_2006.
- L-Fucose <-> L-fuculose in the cytosol. L-fucose isomerase (EC 5.3.1.3), encoded by G2583_3455.
- L-fuculose + ATP -> H+ + L-Fuculose 1-phosphate + ADP in the cytosol. L-fuculokinase (EC 2.7.1.51), encoded by G2583_3456.
- D-Fructose 1-phosphate + ATP -> H+ + ADP + D-Fructose 1,6-bisphosphate in the cytosol. fructose-1-phosphate kinase (EC 2.7.1.56), encoded by G2583_2711.
- psicoselysine <-> fructoselysine in the cytosol. fructoselysine 3-epimerase, encoded by G2583_4078.
- ATP + fructoselysine -> H+ + ADP + fructoselysine Phosphate in the cytosol. Fructoselysine Kinase, encoded by frlD.
- H2O + Glycerol 2-phosphate -> Phosphate + Glycerol in the cytosol. glycerol-2-phosphate phosphatase (EC 3.1.3.19), encoded by G2583_3063.
- Glycerol 2-phosphate + H2O -> Glycerol + Phosphate in the periplasm. glycerol 2-phosphate phosphatase (periplasmic) (EC 3.1.3.19), encoded by G2583_4880.
- D-Galactarate -> H2O + 5-Dehydro-4-deoxy-D-glucarate in the cytosol. galactarate dehydratase (EC 4.2.1.42), encoded by G2583_3850.
- 5-Dehydro-4-deoxy-D-glucarate -> Pyruvate + 2-Hydroxy-3-oxopropanoate in the cytosol. 5-dehydro-4-deoxyglucarate aldolase (EC 4.1.2.20), encoded by G2583_3848.
- Hydroxypyruvate <-> 2-Hydroxy-3-oxopropanoate in the cytosol. hydroxypyruvate isomerase (EC 5.3.1.22), encoded by G2583_0628.
- 2-Hydroxy-3-oxopropanoate + NADH + H+ <-> NAD+ + (R)-Glycerate in the cytosol. tartronate semialdehyde reductase (EC 1.1.1, 1.1.1.60), encoded by G2583_0629 or G2583_3847.
- L-Galactonate + NAD+ -> NADH + H+ + D-Tagaturonate in the cytosol. L-galactonate oxidoreductase (EC 1.1.1.), encoded by G2583_5160.
- D-Galacturonate <-> D-Tagaturonate in the cytosol. glucuronate isomerase (D-galacturonate) (EC 5.3.1.12), encoded by G2583_3816.
- NAD+ + D-Altronate <-> NADH + H+ + D-Tagaturonate in the cytosol. tagaturonate reductase (EC 1.1.1.58), encoded by G2583_1886.
- beta D-Galactose -> D-Galactose in the periplasm. aldose-1-epimerase (EC 5.1.3.3), encoded by G2583_0922.
- H2O + Melibiose -> D-Galactose + D-Glucose in the cytosol. a-galactosidase (melibiose) (EC 3.2.1.22), encoded by G2583_4945.
- ATP + D-Galactose <-> ADP + H+ + alpha-D-Galactose 1-phosphate in the cytosol. galactokinase (EC 2.7.1.6), encoded by G2583_2568 or G2583_0923.
- D-Glucarate -> H2O + 5-Dehydro-4-deoxy-D-glucarate in the cytosol. glucarate dehydratase (EC 4.2.1.40), encoded by G2583_3440 or G2583_3439.
- Galactitol 1-phosphate + NAD+ <-> NADH + H+ + D-Tagatose 6-phosphate in the cytosol. Galactitol-1-phosphate dehydrogenase (EC 1.1.1.251, 1.1.1.), encoded by G2583_2623.
- D-Tagatose 6-phosphate + ATP -> H+ + ADP + D-Tagatose 1,6-biphosphate in the cytosol. Phosphofructokinase (EC 2.7.1.11, 2.7.1.144, 2.7.1.56), encoded by G2583_4720.
- D-Glucuronate <-> D-Fructuronate in the cytosol. glucuronate isomerase (D-glucuronate) (EC 5.3.1.12), encoded by G2583_3816.
- D-Mannonate + NAD+ <-> NADH + D-Fructuronate + H+ in the cytosol. Mannonate oxidoreductase (EC 1.1.1.57), encoded by G2583_5124.
- H+ + NADH + Hydroxypyruvate -> (R)-Glycerate + NAD+ in the cytosol. Hydroxypyruvate reductase (NADH) (EC 1.1.1.26, 1.1.1.29, 1.1.1.81), encoded by G2583_1291 or G2583_4295.
- H+ + Hydroxypyruvate + NADPH -> (R)-Glycerate + NADP+ in the cytosol. Hydroxypyruvate reductase (NADPH) (EC 1.1.1, 1.1.1.79, 1.1.1.81), encoded by G2583_1291 or G2583_4295.
- Lactose + H2O -> D-Glucose + D-Galactose in the cytosol. b-galactosidase (EC 3.2.1.108, 3.2.1.23), encoded by G2583_0455.
- H2O + Lactose -> D-Galactose + D-Glucose in the periplasm. b-galactosidase (EC 3.2.1.108, 3.2.1.23), encoded by G2583_2669.
- L-Lyxose -> L-Xylulose in the cytosol. Lyxose isomerase (EC 5.3.1.-), encoded by G2583_4708.
- L-Xylulose + ATP -> L-Xylulose 5-phosphate + ADP + H+ in the cytosol. L-xylulokinase (EC 2.7.1.53), encoded by G2583_0066.
- D-Malate + NAD+ -> Pyruvate + CO2 + NADH in the cytosol. malate decarboxylating oxidoreductase (decarboxylating) (EC 1.1.1.83), encoded by G2583_2247.
- D-Mannonate -> H2O + 2-Dehydro-3-deoxy-D-gluconate in the cytosol. D-mannonate hydrolyase (EC 4.2.1.8), encoded by G2583_5123.
- 2-Oxobutanoate + CoA -> Formate + Propanoyl-CoA in the cytosol. 2-Oxobutanoate formate lyase (EC 2.3.1, 2.3.1.54), encoded by ((G2583_1137 and G2583_1138) and G2583_3161) or (G2583_1137 and G2583_1138) or (G2583_1137 and G2583_3836).
- Oxalate + Formyl-CoA <-> Formate + Oxalyl-CoA in the cytosol. Formyl-CoA Transferase (EC 2.8.3.16), encoded by G2583_2907.
- H+ + Oxalyl-CoA -> CO2 + Formyl-CoA in the cytosol. Oxalyl-CoA decarboxylase (EC 4.1.1.8), encoded by G2583_2906.
- H2O + 2-Phosphoglycolate -> Glycolate + Phosphate in the cytosol. Phosphoglycolate phosphatase (EC 3.1.3.18), encoded by G2583_4082.
- Ubiquinone-8 + Glycolate -> Glyoxylate + Ubiquinol-8 in the cytosol. Glycolate oxidase, encoded by G2583_3698 and G2583_3696 and G2583_3697.
- Glycolate + Menaquinone 8 -> Menaquinol 8 + Glyoxylate in the cytosol. Glycolate oxidase, encoded by G2583_3698 and G2583_3696 and G2583_3697.
- Glycolate + 2-Demethylmenaquinone 8 -> Glyoxylate + 2-Demethylmenaquinol 8 in the cytosol. Glycolate oxidase, encoded by G2583_3698 and G2583_3696 and G2583_3697.
- 6 H2O + myo-Inositol hexakisphosphate -> 6 Phosphate + myo-Inositol in the periplasm. Phytase (periplasm), encoded by G2583_1215.
- D-Mannose 1-phosphate <-> D-Mannose 6-phosphate in the cytosol. phosphomannomutase (EC 5.4.2.8), encoded by G2583_2571.
- D-Mannose 6-phosphate + H2O -> D-Mannose + Phosphate in the cytosol. mannose 6-phosphate phosphatase, encoded by G2583_1050.
- D-Mannose + ATP -> H+ + D-Mannose 6-phosphate + ADP in the cytosol. hexokinase (D-mannose:ATP) (EC 2.7.1.1, 2.7.1.7), no gene assigned.
- 2-Deoxy-D-ribose 1-phosphate <-> 2-Deoxy-D-ribose 5-phosphate in the cytosol. phosphopentomutase 2 (deoxyribose) (EC 5.4.2.7), encoded by G2583_5243.
- 2-Deoxy-D-ribose 5-phosphate -> Acetaldehyde + Glyceraldehyde 3-phosphate in the cytosol. deoxyribose-phosphate aldolase (EC 4.1.2.4), encoded by G2583_5241.
- NADH + Phenylpropanoate + H+ + O2 -> cis-3-(3-carboxyethyl)-3,5-cyclohexadiene-1,2-diol + NAD+ in the cytosol. Phenylpropanoate Dioxygenase (EC 1.14.12.19), encoded by G2583_3068 and G2583_3069 and G2583_3070 and G2583_3072.
- cis-3-(3-carboxyethyl)-3,5-cyclohexadiene-1,2-diol + NAD+ -> NADH + 3-(2,3-Dihydroxyphenyl)propanoate + H+ in the cytosol. 2,3-dihydroxyphenylpropionate dehydrogenase (EC 1.3.1.87), encoded by G2583_3071.
- alpha-D-Ribose 1-phosphate + ATP -> ADP + H+ + D-Ribose 1,5-bisphosphate in the cytosol. ribose 1-phosphokinase, no gene assigned.
- D-Ribose 1,5-bisphosphate + ATP -> ADP + 5-Phospho-alpha-D-ribose 1-diphosphate in the cytosol. ribose-1,5-bisphosphokinase (EC 2.7.4.23), encoded by G2583_4921.
- H2O + alpha-D-Ribose 5-phosphate -> D-Ribose + Phosphate in the periplasm. ribose 5-phosphate phosphatase, encoded by G2583_4880.
- L-Rhamnose <-> L-Rhamnulose in the cytosol. L-rhamnose isomerase (EC 5.3.1.14), encoded by G2583_4708.
- L-Rhamnulose + ATP -> ADP + H+ + L-Rhamnulose 1-phosphate in the cytosol. rhamnulokinase (EC 2.7.1.5), encoded by G2583_4709.
- L-tartrate -> H2O + Oxaloacetate in the cytosol. L(+)-tartrate dehydratase (EC 4.2.1.32), encoded by G2583_3785 and G2583_3786.
- 2-Oxoglutarate + Taurine + O2 -> CO2 + Succinate + Aminoacetaldehyde + Sulfite + H+ in the cytosol. Taurine dioxygenase (EC 1.14.11.17), encoded by G2583_0480.
- Trehalose + H2O -> 2 D-Glucose in the periplasm. alpha,alpha-trehalase (periplasm) (EC 3.2.1.28), encoded by G2583_1466.
- H2O + UDP-N-acetyl-D-galactosamine -> N-Acetyl-D-galactosamine 1-phosphate + UMP + 2 H+ in the periplasm. UDP-N-acetyl-D-galactosamine pyrophosphohydrolase (periplasm) (EC 3.6.1.45), encoded by G2583_0592.
- N-Acetyl-D-galactosamine 1-phosphate + H2O -> N-Acetyl-D-galactosamine + Phosphate in the periplasm. N-acetyl-D-galactosamine 1-phosphatase (periplasm) (EC 3.1.3.10), no gene assigned.
- H2O + UDP-N-acetyl-D-glucosamine -> 2 H+ + N-Acetyl-D-glucosamine 1-phosphate + UMP in the periplasm. UDP-N-acetyl-D-glucosamine pyrophosphohydrolase (periplasm) (EC 3.6.1.45), encoded by G2583_0592.
- H2O + N-Acetyl-D-glucosamine 1-phosphate -> N-Acetyl-D-glucosamine + Phosphate in the periplasm. N-acetyl-D-glucosamine 1-phosphatase (periplasm) (EC 3.1.3.10), no gene assigned.
- UDPgalactose + H2O -> alpha-D-Galactose 1-phosphate + UMP + 2 H+ in the periplasm. UDPgalactose pyrophosphohydrolase (EC 3.6.1.45), encoded by G2583_0592.
- alpha-D-Galactose 1-phosphate + H2O -> D-Galactose + Phosphate in the periplasm. D-galactose 1-phosphatase (EC 3.1.3.94), encoded by G2583_1236.
- UDPglucose + H2O -> 2 H+ + UMP + D-Glucose 1-phosphate in the periplasm. UDPglucose pyrophosphohydrolase (EC 3.6.1.45, 3.6.1.8, 3.6.1.9), encoded by G2583_0592.
- H2O + UDP-D-glucuronate -> 2 H+ + UMP + D-Glucuronate 1-phosphate in the periplasm. UDP-D-glucuronate pyrophosphohydrolase (periplasm), encoded by G2583_0592.
- H2O + D-Glucuronate 1-phosphate -> D-Glucuronate + Phosphate in the periplasm. Glucuronate 1-phosphate phosphatase (periplasm), no gene assigned.
- Uridine + H2O -> D-Ribose + Uracil in the cytosol. Uridine hydrolase (EC 3.2.2.3), encoded by G2583_2705 or G2583_0814 or G2583_0031.
- D-Xylose <-> D-Xylulose in the cytosol. xylose isomerase (EC 5.3.1.5), encoded by G2583_4307.
- D-Xylulose + ATP -> H+ + D-Xylulose 5-phosphate + ADP in the cytosol. xylulokinase (EC 2.7.1.17), encoded by G2583_0066 or G2583_4306.
- ATP + D-Tagatose-1-phosphate -> D-Tagatose 1,6-biphosphate + ADP + H+ in the cytosol. D Tagatose 1 phosphate kinase, encoded by G2583_2169.
- chitobiose-6-phosphate + H2O -> N-Acetyl-D-glucosamine + N-Acetyl-D-glucosamine 6-phosphate in the cytosol. chitobiose-6-phosphate hydrolase, encoded by G2583_2180. Closed in the default model.
- Sucrose + H2O -> D-Fructose + D-Glucose in the cytosol. sucrose hydrolase (EC 2.4.1.10, 2.4.1.4, 2.4.1.9), encoded by G2583_2896.
- D-Arabinose <-> D-Ribulose in the cytosol. L-fucose isomerase (EC 5.3.1.3), encoded by G2583_3455.
- gamma-glutamyl-gamma-butyraldehyde + H2O + NADP+ <-> 2 H+ + gamma-glutamyl-gamma aminobutyric acid + NADPH in the cytosol. gamma-glutamyl-gamma aminobutyric acid dehydrogenase (EC 1.2.1.-), encoded by G2583_1647.
- H2O + gamma-glutamyl-gamma aminobutyric acid -> L-Glutamate + 4-Aminobutanoate in the cytosol. gamma-glutamyl-gamma-aminobutyric acid hydrolase (EC 3.5.1.94), encoded by G2583_1645.
- Putrescine + L-Glutamate + ATP -> gamma-glutamyl-putrescine + H+ + Phosphate + ADP in the cytosol. gamma glutamyl putrescine synthase (EC 6.3.1.11), encoded by G2583_1644.
- gamma-glutamyl-putrescine + H2O + O2 -> gamma-glutamyl-gamma-butyraldehyde + Ammonium + Hydrogen peroxide in the cytosol. gamma glutamyl putrescine oxidase, encoded by G2583_1648.

Genes: G2583_4295, G2583_0460, G2583_3922, G2583_3356, G2583_2378, G2583_4313, G2583_3554, G2583_4894, G2583_2959, G2583_3945, G2583_0031, G2583_0838, G2583_0469, G2583_1647, G2583_4323, G2583_0636, G2583_3815, G2583_4113, G2583_3943, G2583_3942, G2583_0065, G2583_5019, G2583_3068, G2583_3069, G2583_3070, G2583_3072, G2583_2705, G2583_0814, G2583_3525, G2583_2180, G2583_4262, G2583_1470, G2583_1469, G2583_1468, G2583_2947, G2583_2948, G2583_3071, G2583_0461, G2583_0739, G2583_0211, G2583_3736, G2583_5241, G2583_2006, G2583_1050, G2583_3455, G2583_3456, G2583_3453, G2583_2907, G2583_2711, G2583_4077, G2583_4078, frlD, G2583_3063, G2583_4880, G2583_4347, G2583_0839, G2583_1236, G2583_3850, G2583_5160, G2583_2568, G2583_0923, G2583_0922, G2583_4945, G2583_1645, G2583_1648, G2583_1644, G2583_0571, G2583_3848, G2583_3440, G2583_3439, G2583_2623, G2583_4757, G2583_3698, G2583_3696, G2583_3697, G2583_4731, G2583_4139, G2583_3816, G2583_0503, G2583_0462, G2583_0465, G2583_0628, G2583_1291, G2583_5023, G2583_0455, G2583_2669, G2583_1777, G2583_3452, G2583_4708, G2583_4336, G2583_2247, G2583_2007, G2583_5124, G2583_0444, G2583_0442, G2583_0443, G2583_0122, G2583_0511, G2583_4114, G2583_3573, G2583_3571, G2583_5123, G2583_1137, G2583_1138, G2583_3161, G2583_3836, G2583_0463, G2583_2906, G2583_4720, G2583_4082, G2583_3338, G2583_0849, G2583_1215, G2583_2571, G2583_3837, G2583_3574, G2583_5243, G2583_2834, G2583_4921, G2583_4548, G2583_0066, G2583_5025, G2583_0064, G2583_4709, G2583_4707, G2583_3353, G2583_1886, G2583_3785, G2583_3786, G2583_0480, G2583_3854, G2583_3861, G2583_2627, G2583_2628, G2583_5068, G2583_2348, G2583_2347, G2583_4255, G2583_1466, G2583_0629, G2583_3847, G2583_0592, G2583_0925, G2583_0924, G2583_0637, G2583_5024, G2583_4307, G2583_4306, G2583_2169, G2583_2896